Gastric triacylglycerol lipase (gene LIPF, UniProt P07098, HMDBP00236, locus 10q23.31); also called GL, Gastric lipase (part 27 of 28)

Organism: Homo sapiens

Associated metabolites:
TG(20:4(8Z,11Z,14Z,17Z)/20:0/22:5(7Z,10Z,13Z,16Z,19Z)); TG(20:4(8Z,11Z,14Z,17Z)/20:0/22:6(4Z,7Z,10Z,13Z,16Z,19Z)); TG(20:4(8Z,11Z,14Z,17Z)/20:0/O-18:0); TG(20:4(8Z,11Z,14Z,17Z)/22:0/20:4(8Z,11Z,14Z,17Z)); TG(20:4(8Z,11Z,14Z,17Z)/22:0/20:5(5Z,8Z,11Z,14Z,17Z)); TG(20:4(8Z,11Z,14Z,17Z)/22:0/22:5(7Z,10Z,13Z,16Z,19Z)); TG(20:4(8Z,11Z,14Z,17Z)/22:0/22:6(4Z,7Z,10Z,13Z,16Z,19Z)); TG(20:4(8Z,11Z,14Z,17Z)/22:0/O-18:0); TG(20:4(8Z,11Z,14Z,17Z)/24:0/20:4(8Z,11Z,14Z,17Z)); TG(20:4(8Z,11Z,14Z,17Z)/24:0/20:5(5Z,8Z,11Z,14Z,17Z)); TG(20:4(8Z,11Z,14Z,17Z)/24:0/22:5(7Z,10Z,13Z,16Z,19Z)); TG(20:4(8Z,11Z,14Z,17Z)/24:0/22:6(4Z,7Z,10Z,13Z,16Z,19Z)); TG(20:4(8Z,11Z,14Z,17Z)/24:0/O-18:0); TG(20:4(8Z,11Z,14Z,17Z)/14:1(9Z)/20:4(8Z,11Z,14Z,17Z)); TG(20:4(8Z,11Z,14Z,17Z)/14:1(9Z)/20:5(5Z,8Z,11Z,14Z,17Z)); TG(20:4(8Z,11Z,14Z,17Z)/14:1(9Z)/22:5(7Z,10Z,13Z,16Z,19Z)); TG(20:4(8Z,11Z,14Z,17Z)/14:1(9Z)/22:6(4Z,7Z,10Z,13Z,16Z,19Z)); TG(20:4(8Z,11Z,14Z,17Z)/14:1(9Z)/O-18:0); TG(20:4(8Z,11Z,14Z,17Z)/16:1(9Z)/20:4(8Z,11Z,14Z,17Z)); TG(20:4(8Z,11Z,14Z,17Z)/16:1(9Z)/20:5(5Z,8Z,11Z,14Z,17Z)); TG(20:4(8Z,11Z,14Z,17Z)/16:1(9Z)/22:5(7Z,10Z,13Z,16Z,19Z)); TG(20:4(8Z,11Z,14Z,17Z)/16:1(9Z)/22:6(4Z,7Z,10Z,13Z,16Z,19Z)); TG(20:4(8Z,11Z,14Z,17Z)/16:1(9Z)/O-18:0); TG(20:4(8Z,11Z,14Z,17Z)/18:1(11Z)/20:4(8Z,11Z,14Z,17Z)); TG(20:4(8Z,11Z,14Z,17Z)/18:1(11Z)/20:5(5Z,8Z,11Z,14Z,17Z)); TG(20:4(8Z,11Z,14Z,17Z)/18:1(11Z)/22:5(7Z,10Z,13Z,16Z,19Z)); TG(20:4(8Z,11Z,14Z,17Z)/18:1(11Z)/22:6(4Z,7Z,10Z,13Z,16Z,19Z)); TG(20:4(8Z,11Z,14Z,17Z)/18:1(11Z)/O-18:0); TG(20:4(8Z,11Z,14Z,17Z)/18:1(9Z)/20:4(8Z,11Z,14Z,17Z)); TG(20:4(8Z,11Z,14Z,17Z)/18:1(9Z)/20:5(5Z,8Z,11Z,14Z,17Z)); TG(20:4(8Z,11Z,14Z,17Z)/18:1(9Z)/22:5(7Z,10Z,13Z,16Z,19Z)); TG(20:4(8Z,11Z,14Z,17Z)/18:1(9Z)/22:6(4Z,7Z,10Z,13Z,16Z,19Z)); TG(20:4(8Z,11Z,14Z,17Z)/18:1(9Z)/O-18:0); TG(20:4(8Z,11Z,14Z,17Z)/20:1(11Z)/20:4(8Z,11Z,14Z,17Z)); TG(20:4(8Z,11Z,14Z,17Z)/20:1(11Z)/20:5(5Z,8Z,11Z,14Z,17Z)); TG(20:4(8Z,11Z,14Z,17Z)/20:1(11Z)/22:5(7Z,10Z,13Z,16Z,19Z)); TG(20:4(8Z,11Z,14Z,17Z)/20:1(11Z)/22:6(4Z,7Z,10Z,13Z,16Z,19Z)); TG(20:4(8Z,11Z,14Z,17Z)/20:1(11Z)/O-18:0); TG(20:4(8Z,11Z,14Z,17Z)/20:3(5Z,8Z,11Z)/20:4(8Z,11Z,14Z,17Z)); TG(20:4(8Z,11Z,14Z,17Z)/20:3(5Z,8Z,11Z)/20:5(5Z,8Z,11Z,14Z,17Z)); TG(20:4(8Z,11Z,14Z,17Z)/20:3(5Z,8Z,11Z)/22:5(7Z,10Z,13Z,16Z,19Z)); TG(20:4(8Z,11Z,14Z,17Z)/20:3(5Z,8Z,11Z)/22:6(4Z,7Z,10Z,13Z,16Z,19Z)); TG(20:4(8Z,11Z,14Z,17Z)/20:3(5Z,8Z,11Z)/O-18:0); TG(20:4(8Z,11Z,14Z,17Z)/22:1(13Z)/20:4(8Z,11Z,14Z,17Z)); TG(20:4(8Z,11Z,14Z,17Z)/22:1(13Z)/20:5(5Z,8Z,11Z,14Z,17Z)); TG(20:4(8Z,11Z,14Z,17Z)/22:1(13Z)/22:5(7Z,10Z,13Z,16Z,19Z)); TG(20:4(8Z,11Z,14Z,17Z)/22:1(13Z)/22:6(4Z,7Z,10Z,13Z,16Z,19Z)); TG(20:4(8Z,11Z,14Z,17Z)/22:1(13Z)/O-18:0); TG(20:4(8Z,11Z,14Z,17Z)/24:1(15Z)/20:4(8Z,11Z,14Z,17Z)); TG(20:4(8Z,11Z,14Z,17Z)/24:1(15Z)/20:5(5Z,8Z,11Z,14Z,17Z)); TG(20:4(8Z,11Z,14Z,17Z)/24:1(15Z)/22:5(7Z,10Z,13Z,16Z,19Z)); TG(20:4(8Z,11Z,14Z,17Z)/24:1(15Z)/22:6(4Z,7Z,10Z,13Z,16Z,19Z)); TG(20:4(8Z,11Z,14Z,17Z)/24:1(15Z)/O-18:0); TG(20:4(8Z,11Z,14Z,17Z)/18:2(9Z,12Z)/20:4(8Z,11Z,14Z,17Z)); TG(20:4(8Z,11Z,14Z,17Z)/18:2(9Z,12Z)/20:5(5Z,8Z,11Z,14Z,17Z)); TG(20:4(8Z,11Z,14Z,17Z)/18:2(9Z,12Z)/22:5(7Z,10Z,13Z,16Z,19Z)); TG(20:4(8Z,11Z,14Z,17Z)/18:2(9Z,12Z)/22:6(4Z,7Z,10Z,13Z,16Z,19Z)); TG(20:4(8Z,11Z,14Z,17Z)/18:2(9Z,12Z)/O-18:0); TG(20:4(8Z,11Z,14Z,17Z)/18:3(6Z,9Z,12Z)/20:4(8Z,11Z,14Z,17Z)); TG(20:4(8Z,11Z,14Z,17Z)/18:3(6Z,9Z,12Z)/20:5(5Z,8Z,11Z,14Z,17Z)); TG(20:4(8Z,11Z,14Z,17Z)/18:3(6Z,9Z,12Z)/22:5(7Z,10Z,13Z,16Z,19Z)); TG(20:4(8Z,11Z,14Z,17Z)/18:3(6Z,9Z,12Z)/22:6(4Z,7Z,10Z,13Z,16Z,19Z)); TG(20:4(8Z,11Z,14Z,17Z)/18:3(6Z,9Z,12Z)/O-18:0); TG(20:4(8Z,11Z,14Z,17Z)/20:2n6/20:4(8Z,11Z,14Z,17Z)); TG(20:4(8Z,11Z,14Z,17Z)/20:2n6/20:5(5Z,8Z,11Z,14Z,17Z)); TG(20:4(8Z,11Z,14Z,17Z)/20:2n6/22:5(7Z,10Z,13Z,16Z,19Z)); TG(20:4(8Z,11Z,14Z,17Z)/20:2n6/22:6(4Z,7Z,10Z,13Z,16Z,19Z)); TG(20:4(8Z,11Z,14Z,17Z)/20:2n6/O-18:0); TG(20:4(8Z,11Z,14Z,17Z)/20:3n6/20:4(8Z,11Z,14Z,17Z)); TG(20:4(8Z,11Z,14Z,17Z)/20:3n6/20:5(5Z,8Z,11Z,14Z,17Z)); TG(20:4(8Z,11Z,14Z,17Z)/20:3n6/22:5(7Z,10Z,13Z,16Z,19Z)); TG(20:4(8Z,11Z,14Z,17Z)/20:3n6/22:6(4Z,7Z,10Z,13Z,16Z,19Z)); TG(20:4(8Z,11Z,14Z,17Z)/20:3n6/O-18:0); TG(20:4(8Z,11Z,14Z,17Z)/20:4(5Z,8Z,11Z,14Z)/20:4(8Z,11Z,14Z,17Z)); TG(20:4(8Z,11Z,14Z,17Z)/20:4(5Z,8Z,11Z,14Z)/20:5(5Z,8Z,11Z,14Z,17Z)); TG(20:4(8Z,11Z,14Z,17Z)/20:4(5Z,8Z,11Z,14Z)/22:5(7Z,10Z,13Z,16Z,19Z)); TG(20:4(8Z,11Z,14Z,17Z)/20:4(5Z,8Z,11Z,14Z)/22:6(4Z,7Z,10Z,13Z,16Z,19Z)); TG(20:4(8Z,11Z,14Z,17Z)/20:4(5Z,8Z,11Z,14Z)/O-18:0); TG(20:4(8Z,11Z,14Z,17Z)/22:2(13Z,16Z)/20:4(8Z,11Z,14Z,17Z)); TG(20:4(8Z,11Z,14Z,17Z)/22:2(13Z,16Z)/20:5(5Z,8Z,11Z,14Z,17Z)); TG(20:4(8Z,11Z,14Z,17Z)/22:2(13Z,16Z)/22:5(7Z,10Z,13Z,16Z,19Z)); TG(20:4(8Z,11Z,14Z,17Z)/22:2(13Z,16Z)/22:6(4Z,7Z,10Z,13Z,16Z,19Z)); TG(20:4(8Z,11Z,14Z,17Z)/22:2(13Z,16Z)/O-18:0); TG(20:4(8Z,11Z,14Z,17Z)/22:4(7Z,10Z,13Z,16Z)/20:4(8Z,11Z,14Z,17Z)); TG(20:4(8Z,11Z,14Z,17Z)/22:4(7Z,10Z,13Z,16Z)/20:5(5Z,8Z,11Z,14Z,17Z)); TG(20:4(8Z,11Z,14Z,17Z)/22:4(7Z,10Z,13Z,16Z)/22:5(7Z,10Z,13Z,16Z,19Z)); TG(20:4(8Z,11Z,14Z,17Z)/22:4(7Z,10Z,13Z,16Z)/22:6(4Z,7Z,10Z,13Z,16Z,19Z)); TG(20:4(8Z,11Z,14Z,17Z)/22:4(7Z,10Z,13Z,16Z)/O-18:0); TG(20:4(8Z,11Z,14Z,17Z)/22:5(4Z,7Z,10Z,13Z,16Z)/20:4(8Z,11Z,14Z,17Z)); TG(20:4(8Z,11Z,14Z,17Z)/22:5(4Z,7Z,10Z,13Z,16Z)/20:5(5Z,8Z,11Z,14Z,17Z)); TG(20:4(8Z,11Z,14Z,17Z)/22:5(4Z,7Z,10Z,13Z,16Z)/22:5(7Z,10Z,13Z,16Z,19Z)); TG(20:4(8Z,11Z,14Z,17Z)/22:5(4Z,7Z,10Z,13Z,16Z)/22:6(4Z,7Z,10Z,13Z,16Z,19Z)); TG(20:4(8Z,11Z,14Z,17Z)/22:5(4Z,7Z,10Z,13Z,16Z)/O-18:0); TG(20:4(8Z,11Z,14Z,17Z)/18:3(9Z,12Z,15Z)/20:4(8Z,11Z,14Z,17Z)); TG(20:4(8Z,11Z,14Z,17Z)/18:3(9Z,12Z,15Z)/20:5(5Z,8Z,11Z,14Z,17Z)); TG(20:4(8Z,11Z,14Z,17Z)/18:3(9Z,12Z,15Z)/22:5(7Z,10Z,13Z,16Z,19Z)); TG(20:4(8Z,11Z,14Z,17Z)/18:3(9Z,12Z,15Z)/22:6(4Z,7Z,10Z,13Z,16Z,19Z)); TG(20:4(8Z,11Z,14Z,17Z)/18:3(9Z,12Z,15Z)/O-18:0); TG(20:4(8Z,11Z,14Z,17Z)/18:4(6Z,9Z,12Z,15Z)/20:4(8Z,11Z,14Z,17Z)); TG(20:4(8Z,11Z,14Z,17Z)/18:4(6Z,9Z,12Z,15Z)/20:5(5Z,8Z,11Z,14Z,17Z)); TG(20:4(8Z,11Z,14Z,17Z)/18:4(6Z,9Z,12Z,15Z)/22:5(7Z,10Z,13Z,16Z,19Z)); TG(20:4(8Z,11Z,14Z,17Z)/18:4(6Z,9Z,12Z,15Z)/22:6(4Z,7Z,10Z,13Z,16Z,19Z)); TG(20:4(8Z,11Z,14Z,17Z)/18:4(6Z,9Z,12Z,15Z)/O-18:0); TG(20:4(8Z,11Z,14Z,17Z)/20:4(8Z,11Z,14Z,17Z)/20:4(8Z,11Z,14Z,17Z)); TG(20:4(8Z,11Z,14Z,17Z)/20:4(8Z,11Z,14Z,17Z)/20:5(5Z,8Z,11Z,14Z,17Z)); TG(20:4(8Z,11Z,14Z,17Z)/20:4(8Z,11Z,14Z,17Z)/22:5(7Z,10Z,13Z,16Z,19Z)); TG(20:4(8Z,11Z,14Z,17Z)/20:4(8Z,11Z,14Z,17Z)/22:6(4Z,7Z,10Z,13Z,16Z,19Z)); TG(20:4(8Z,11Z,14Z,17Z)/20:4(8Z,11Z,14Z,17Z)/O-18:0); TG(20:4(8Z,11Z,14Z,17Z)/20:5(5Z,8Z,11Z,14Z,17Z)/20:4(8Z,11Z,14Z,17Z)); TG(20:4(8Z,11Z,14Z,17Z)/20:5(5Z,8Z,11Z,14Z,17Z)/20:5(5Z,8Z,11Z,14Z,17Z)); TG(20:4(8Z,11Z,14Z,17Z)/20:5(5Z,8Z,11Z,14Z,17Z)/22:5(7Z,10Z,13Z,16Z,19Z)); TG(20:4(8Z,11Z,14Z,17Z)/20:5(5Z,8Z,11Z,14Z,17Z)/22:6(4Z,7Z,10Z,13Z,16Z,19Z)); TG(20:4(8Z,11Z,14Z,17Z)/20:5(5Z,8Z,11Z,14Z,17Z)/O-18:0); TG(20:4(8Z,11Z,14Z,17Z)/22:5(7Z,10Z,13Z,16Z,19Z)/20:4(8Z,11Z,14Z,17Z)); TG(20:4(8Z,11Z,14Z,17Z)/22:5(7Z,10Z,13Z,16Z,19Z)/20:5(5Z,8Z,11Z,14Z,17Z)); TG(20:4(8Z,11Z,14Z,17Z)/22:5(7Z,10Z,13Z,16Z,19Z)/22:5(7Z,10Z,13Z,16Z,19Z)); TG(20:4(8Z,11Z,14Z,17Z)/22:5(7Z,10Z,13Z,16Z,19Z)/22:6(4Z,7Z,10Z,13Z,16Z,19Z)); TG(20:4(8Z,11Z,14Z,17Z)/22:5(7Z,10Z,13Z,16Z,19Z)/O-18:0); TG(20:4(8Z,11Z,14Z,17Z)/22:6(4Z,7Z,10Z,13Z,16Z,19Z)/20:4(8Z,11Z,14Z,17Z)); TG(20:4(8Z,11Z,14Z,17Z)/22:6(4Z,7Z,10Z,13Z,16Z,19Z)/20:5(5Z,8Z,11Z,14Z,17Z)); TG(20:4(8Z,11Z,14Z,17Z)/22:6(4Z,7Z,10Z,13Z,16Z,19Z)/22:5(7Z,10Z,13Z,16Z,19Z)); TG(20:4(8Z,11Z,14Z,17Z)/22:6(4Z,7Z,10Z,13Z,16Z,19Z)/22:6(4Z,7Z,10Z,13Z,16Z,19Z)); TG(20:4(8Z,11Z,14Z,17Z)/22:6(4Z,7Z,10Z,13Z,16Z,19Z)/O-18:0); TG(20:4(8Z,11Z,14Z,17Z)/O-18:0/20:4(8Z,11Z,14Z,17Z)); TG(20:4(8Z,11Z,14Z,17Z)/O-18:0/20:5(5Z,8Z,11Z,14Z,17Z)); TG(20:4(8Z,11Z,14Z,17Z)/O-18:0/22:5(7Z,10Z,13Z,16Z,19Z)); TG(20:4(8Z,11Z,14Z,17Z)/O-18:0/22:6(4Z,7Z,10Z,13Z,16Z,19Z)); TG(20:5(5Z,8Z,11Z,14Z,17Z)/14:0/20:5(5Z,8Z,11Z,14Z,17Z)); TG(20:5(5Z,8Z,11Z,14Z,17Z)/14:0/22:5(7Z,10Z,13Z,16Z,19Z)); TG(20:5(5Z,8Z,11Z,14Z,17Z)/14:0/22:6(4Z,7Z,10Z,13Z,16Z,19Z)); TG(20:5(5Z,8Z,11Z,14Z,17Z)/14:0/O-18:0); TG(20:5(5Z,8Z,11Z,14Z,17Z)/15:0/20:5(5Z,8Z,11Z,14Z,17Z)); TG(20:5(5Z,8Z,11Z,14Z,17Z)/15:0/22:5(7Z,10Z,13Z,16Z,19Z)); TG(20:5(5Z,8Z,11Z,14Z,17Z)/15:0/22:6(4Z,7Z,10Z,13Z,16Z,19Z)); TG(20:5(5Z,8Z,11Z,14Z,17Z)/15:0/O-18:0); TG(20:5(5Z,8Z,11Z,14Z,17Z)/16:0/20:5(5Z,8Z,11Z,14Z,17Z)); TG(20:5(5Z,8Z,11Z,14Z,17Z)/16:0/22:5(7Z,10Z,13Z,16Z,19Z)); TG(20:5(5Z,8Z,11Z,14Z,17Z)/16:0/22:6(4Z,7Z,10Z,13Z,16Z,19Z)); TG(20:5(5Z,8Z,11Z,14Z,17Z)/16:0/O-18:0); TG(20:5(5Z,8Z,11Z,14Z,17Z)/18:0/20:5(5Z,8Z,11Z,14Z,17Z)); TG(20:5(5Z,8Z,11Z,14Z,17Z)/18:0/22:5(7Z,10Z,13Z,16Z,19Z)); TG(20:5(5Z,8Z,11Z,14Z,17Z)/18:0/22:6(4Z,7Z,10Z,13Z,16Z,19Z)); TG(20:5(5Z,8Z,11Z,14Z,17Z)/18:0/O-18:0); TG(20:5(5Z,8Z,11Z,14Z,17Z)/20:0/20:5(5Z,8Z,11Z,14Z,17Z)); TG(20:5(5Z,8Z,11Z,14Z,17Z)/20:0/22:5(7Z,10Z,13Z,16Z,19Z)); TG(20:5(5Z,8Z,11Z,14Z,17Z)/20:0/22:6(4Z,7Z,10Z,13Z,16Z,19Z)); TG(20:5(5Z,8Z,11Z,14Z,17Z)/20:0/O-18:0); TG(20:5(5Z,8Z,11Z,14Z,17Z)/22:0/20:5(5Z,8Z,11Z,14Z,17Z)); TG(20:5(5Z,8Z,11Z,14Z,17Z)/22:0/22:5(7Z,10Z,13Z,16Z,19Z)); TG(20:5(5Z,8Z,11Z,14Z,17Z)/22:0/22:6(4Z,7Z,10Z,13Z,16Z,19Z)); TG(20:5(5Z,8Z,11Z,14Z,17Z)/22:0/O-18:0); TG(20:5(5Z,8Z,11Z,14Z,17Z)/24:0/20:5(5Z,8Z,11Z,14Z,17Z)); TG(20:5(5Z,8Z,11Z,14Z,17Z)/24:0/22:5(7Z,10Z,13Z,16Z,19Z)); TG(20:5(5Z,8Z,11Z,14Z,17Z)/24:0/22:6(4Z,7Z,10Z,13Z,16Z,19Z)); TG(20:5(5Z,8Z,11Z,14Z,17Z)/24:0/O-18:0); TG(20:5(5Z,8Z,11Z,14Z,17Z)/14:1(9Z)/20:5(5Z,8Z,11Z,14Z,17Z)); TG(20:5(5Z,8Z,11Z,14Z,17Z)/14:1(9Z)/22:5(7Z,10Z,13Z,16Z,19Z)); TG(20:5(5Z,8Z,11Z,14Z,17Z)/14:1(9Z)/22:6(4Z,7Z,10Z,13Z,16Z,19Z)); TG(20:5(5Z,8Z,11Z,14Z,17Z)/14:1(9Z)/O-18:0); TG(20:5(5Z,8Z,11Z,14Z,17Z)/16:1(9Z)/20:5(5Z,8Z,11Z,14Z,17Z)); TG(20:5(5Z,8Z,11Z,14Z,17Z)/16:1(9Z)/22:5(7Z,10Z,13Z,16Z,19Z)); TG(20:5(5Z,8Z,11Z,14Z,17Z)/16:1(9Z)/22:6(4Z,7Z,10Z,13Z,16Z,19Z)); TG(20:5(5Z,8Z,11Z,14Z,17Z)/16:1(9Z)/O-18:0); TG(20:5(5Z,8Z,11Z,14Z,17Z)/18:1(11Z)/20:5(5Z,8Z,11Z,14Z,17Z)); TG(20:5(5Z,8Z,11Z,14Z,17Z)/18:1(11Z)/22:5(7Z,10Z,13Z,16Z,19Z)); TG(20:5(5Z,8Z,11Z,14Z,17Z)/18:1(11Z)/22:6(4Z,7Z,10Z,13Z,16Z,19Z)); TG(20:5(5Z,8Z,11Z,14Z,17Z)/18:1(11Z)/O-18:0); TG(20:5(5Z,8Z,11Z,14Z,17Z)/18:1(9Z)/O-18:0); TG(20:5(5Z,8Z,11Z,14Z,17Z)/20:1(11Z)/20:5(5Z,8Z,11Z,14Z,17Z)); TG(20:5(5Z,8Z,11Z,14Z,17Z)/20:1(11Z)/22:5(7Z,10Z,13Z,16Z,19Z)); TG(20:5(5Z,8Z,11Z,14Z,17Z)/20:1(11Z)/22:6(4Z,7Z,10Z,13Z,16Z,19Z)); TG(20:5(5Z,8Z,11Z,14Z,17Z)/20:1(11Z)/O-18:0); TG(20:5(5Z,8Z,11Z,14Z,17Z)/20:3(5Z,8Z,11Z)/20:5(5Z,8Z,11Z,14Z,17Z)); TG(20:5(5Z,8Z,11Z,14Z,17Z)/20:3(5Z,8Z,11Z)/22:5(7Z,10Z,13Z,16Z,19Z)); TG(20:5(5Z,8Z,11Z,14Z,17Z)/20:3(5Z,8Z,11Z)/22:6(4Z,7Z,10Z,13Z,16Z,19Z)); TG(20:5(5Z,8Z,11Z,14Z,17Z)/20:3(5Z,8Z,11Z)/O-18:0); TG(20:5(5Z,8Z,11Z,14Z,17Z)/22:1(13Z)/20:5(5Z,8Z,11Z,14Z,17Z)); TG(20:5(5Z,8Z,11Z,14Z,17Z)/22:1(13Z)/22:5(7Z,10Z,13Z,16Z,19Z)); TG(20:5(5Z,8Z,11Z,14Z,17Z)/22:1(13Z)/22:6(4Z,7Z,10Z,13Z,16Z,19Z)); TG(20:5(5Z,8Z,11Z,14Z,17Z)/22:1(13Z)/O-18:0); TG(20:5(5Z,8Z,11Z,14Z,17Z)/24:1(15Z)/20:5(5Z,8Z,11Z,14Z,17Z)); TG(20:5(5Z,8Z,11Z,14Z,17Z)/24:1(15Z)/22:5(7Z,10Z,13Z,16Z,19Z)); TG(20:5(5Z,8Z,11Z,14Z,17Z)/24:1(15Z)/22:6(4Z,7Z,10Z,13Z,16Z,19Z)); TG(20:5(5Z,8Z,11Z,14Z,17Z)/24:1(15Z)/O-18:0); TG(20:5(5Z,8Z,11Z,14Z,17Z)/18:2(9Z,12Z)/O-18:0); TG(20:5(5Z,8Z,11Z,14Z,17Z)/18:3(6Z,9Z,12Z)/20:5(5Z,8Z,11Z,14Z,17Z)); TG(20:5(5Z,8Z,11Z,14Z,17Z)/18:3(6Z,9Z,12Z)/22:5(7Z,10Z,13Z,16Z,19Z)); TG(20:5(5Z,8Z,11Z,14Z,17Z)/18:3(6Z,9Z,12Z)/22:6(4Z,7Z,10Z,13Z,16Z,19Z)); TG(20:5(5Z,8Z,11Z,14Z,17Z)/18:3(6Z,9Z,12Z)/O-18:0); TG(20:5(5Z,8Z,11Z,14Z,17Z)/20:2n6/20:5(5Z,8Z,11Z,14Z,17Z)); TG(20:5(5Z,8Z,11Z,14Z,17Z)/20:2n6/22:5(7Z,10Z,13Z,16Z,19Z)); TG(20:5(5Z,8Z,11Z,14Z,17Z)/20:2n6/22:6(4Z,7Z,10Z,13Z,16Z,19Z)); TG(20:5(5Z,8Z,11Z,14Z,17Z)/20:2n6/O-18:0); TG(20:5(5Z,8Z,11Z,14Z,17Z)/20:3n6/20:5(5Z,8Z,11Z,14Z,17Z)); TG(20:5(5Z,8Z,11Z,14Z,17Z)/20:3n6/22:5(7Z,10Z,13Z,16Z,19Z)); TG(20:5(5Z,8Z,11Z,14Z,17Z)/20:3n6/22:6(4Z,7Z,10Z,13Z,16Z,19Z)); TG(20:5(5Z,8Z,11Z,14Z,17Z)/20:3n6/O-18:0); TG(20:5(5Z,8Z,11Z,14Z,17Z)/20:4(5Z,8Z,11Z,14Z)/20:5(5Z,8Z,11Z,14Z,17Z)); TG(20:5(5Z,8Z,11Z,14Z,17Z)/20:4(5Z,8Z,11Z,14Z)/22:5(7Z,10Z,13Z,16Z,19Z)); TG(20:5(5Z,8Z,11Z,14Z,17Z)/20:4(5Z,8Z,11Z,14Z)/22:6(4Z,7Z,10Z,13Z,16Z,19Z)); TG(20:5(5Z,8Z,11Z,14Z,17Z)/20:4(5Z,8Z,11Z,14Z)/O-18:0); TG(20:5(5Z,8Z,11Z,14Z,17Z)/22:2(13Z,16Z)/20:5(5Z,8Z,11Z,14Z,17Z)); TG(20:5(5Z,8Z,11Z,14Z,17Z)/22:2(13Z,16Z)/22:5(7Z,10Z,13Z,16Z,19Z)); TG(20:5(5Z,8Z,11Z,14Z,17Z)/22:2(13Z,16Z)/22:6(4Z,7Z,10Z,13Z,16Z,19Z)); TG(20:5(5Z,8Z,11Z,14Z,17Z)/22:2(13Z,16Z)/O-18:0); TG(20:5(5Z,8Z,11Z,14Z,17Z)/22:4(7Z,10Z,13Z,16Z)/20:5(5Z,8Z,11Z,14Z,17Z)); TG(20:5(5Z,8Z,11Z,14Z,17Z)/22:4(7Z,10Z,13Z,16Z)/22:5(7Z,10Z,13Z,16Z,19Z)); TG(20:5(5Z,8Z,11Z,14Z,17Z)/22:4(7Z,10Z,13Z,16Z)/22:6(4Z,7Z,10Z,13Z,16Z,19Z)); TG(20:5(5Z,8Z,11Z,14Z,17Z)/22:4(7Z,10Z,13Z,16Z)/O-18:0); TG(20:5(5Z,8Z,11Z,14Z,17Z)/22:5(4Z,7Z,10Z,13Z,16Z)/20:5(5Z,8Z,11Z,14Z,17Z)); TG(20:5(5Z,8Z,11Z,14Z,17Z)/22:5(4Z,7Z,10Z,13Z,16Z)/22:5(7Z,10Z,13Z,16Z,19Z)); TG(20:5(5Z,8Z,11Z,14Z,17Z)/22:5(4Z,7Z,10Z,13Z,16Z)/22:6(4Z,7Z,10Z,13Z,16Z,19Z)); TG(20:5(5Z,8Z,11Z,14Z,17Z)/22:5(4Z,7Z,10Z,13Z,16Z)/O-18:0); TG(20:5(5Z,8Z,11Z,14Z,17Z)/18:3(9Z,12Z,15Z)/O-18:0); TG(20:5(5Z,8Z,11Z,14Z,17Z)/18:4(6Z,9Z,12Z,15Z)/20:5(5Z,8Z,11Z,14Z,17Z)); TG(20:5(5Z,8Z,11Z,14Z,17Z)/18:4(6Z,9Z,12Z,15Z)/22:5(7Z,10Z,13Z,16Z,19Z)); TG(20:5(5Z,8Z,11Z,14Z,17Z)/18:4(6Z,9Z,12Z,15Z)/22:6(4Z,7Z,10Z,13Z,16Z,19Z)); TG(20:5(5Z,8Z,11Z,14Z,17Z)/18:4(6Z,9Z,12Z,15Z)/O-18:0); TG(20:5(5Z,8Z,11Z,14Z,17Z)/20:4(8Z,11Z,14Z,17Z)/20:5(5Z,8Z,11Z,14Z,17Z)); TG(20:5(5Z,8Z,11Z,14Z,17Z)/20:4(8Z,11Z,14Z,17Z)/22:5(7Z,10Z,13Z,16Z,19Z)); TG(20:5(5Z,8Z,11Z,14Z,17Z)/20:4(8Z,11Z,14Z,17Z)/22:6(4Z,7Z,10Z,13Z,16Z,19Z)); TG(20:5(5Z,8Z,11Z,14Z,17Z)/20:4(8Z,11Z,14Z,17Z)/O-18:0); TG(20:5(5Z,8Z,11Z,14Z,17Z)/20:5(5Z,8Z,11Z,14Z,17Z)/20:5(5Z,8Z,11Z,14Z,17Z)); TG(20:5(5Z,8Z,11Z,14Z,17Z)/20:5(5Z,8Z,11Z,14Z,17Z)/22:5(7Z,10Z,13Z,16Z,19Z)); TG(20:5(5Z,8Z,11Z,14Z,17Z)/20:5(5Z,8Z,11Z,14Z,17Z)/22:6(4Z,7Z,10Z,13Z,16Z,19Z)); TG(20:5(5Z,8Z,11Z,14Z,17Z)/20:5(5Z,8Z,11Z,14Z,17Z)/O-18:0); TG(20:5(5Z,8Z,11Z,14Z,17Z)/22:5(7Z,10Z,13Z,16Z,19Z)/20:5(5Z,8Z,11Z,14Z,17Z)); TG(20:5(5Z,8Z,11Z,14Z,17Z)/22:5(7Z,10Z,13Z,16Z,19Z)/22:5(7Z,10Z,13Z,16Z,19Z)); TG(20:5(5Z,8Z,11Z,14Z,17Z)/22:5(7Z,10Z,13Z,16Z,19Z)/22:6(4Z,7Z,10Z,13Z,16Z,19Z)); TG(20:5(5Z,8Z,11Z,14Z,17Z)/22:5(7Z,10Z,13Z,16Z,19Z)/O-18:0); TG(20:5(5Z,8Z,11Z,14Z,17Z)/22:6(4Z,7Z,10Z,13Z,16Z,19Z)/20:5(5Z,8Z,11Z,14Z,17Z)); TG(20:5(5Z,8Z,11Z,14Z,17Z)/22:6(4Z,7Z,10Z,13Z,16Z,19Z)/22:5(7Z,10Z,13Z,16Z,19Z)); TG(20:5(5Z,8Z,11Z,14Z,17Z)/22:6(4Z,7Z,10Z,13Z,16Z,19Z)/22:6(4Z,7Z,10Z,13Z,16Z,19Z)); TG(20:5(5Z,8Z,11Z,14Z,17Z)/22:6(4Z,7Z,10Z,13Z,16Z,19Z)/O-18:0); TG(20:5(5Z,8Z,11Z,14Z,17Z)/O-18:0/20:5(5Z,8Z,11Z,14Z,17Z)); TG(20:5(5Z,8Z,11Z,14Z,17Z)/O-18:0/22:5(7Z,10Z,13Z,16Z,19Z)); TG(20:5(5Z,8Z,11Z,14Z,17Z)/O-18:0/22:6(4Z,7Z,10Z,13Z,16Z,19Z)); TG(22:5(7Z,10Z,13Z,16Z,19Z)/14:0/22:5(7Z,10Z,13Z,16Z,19Z)); TG(22:5(7Z,10Z,13Z,16Z,19Z)/14:0/22:6(4Z,7Z,10Z,13Z,16Z,19Z)); TG(22:5(7Z,10Z,13Z,16Z,19Z)/14:0/O-18:0); TG(22:5(7Z,10Z,13Z,16Z,19Z)/15:0/22:5(7Z,10Z,13Z,16Z,19Z)); TG(22:5(7Z,10Z,13Z,16Z,19Z)/15:0/22:6(4Z,7Z,10Z,13Z,16Z,19Z)); TG(22:5(7Z,10Z,13Z,16Z,19Z)/15:0/O-18:0); TG(22:5(7Z,10Z,13Z,16Z,19Z)/16:0/O-18:0); TG(22:5(7Z,10Z,13Z,16Z,19Z)/18:0/22:5(7Z,10Z,13Z,16Z,19Z)); TG(22:5(7Z,10Z,13Z,16Z,19Z)/18:0/22:6(4Z,7Z,10Z,13Z,16Z,19Z)); TG(22:5(7Z,10Z,13Z,16Z,19Z)/18:0/O-18:0); TG(22:5(7Z,10Z,13Z,16Z,19Z)/20:0/22:5(7Z,10Z,13Z,16Z,19Z)); TG(22:5(7Z,10Z,13Z,16Z,19Z)/20:0/22:6(4Z,7Z,10Z,13Z,16Z,19Z)); TG(22:5(7Z,10Z,13Z,16Z,19Z)/20:0/O-18:0); TG(22:5(7Z,10Z,13Z,16Z,19Z)/22:0/22:5(7Z,10Z,13Z,16Z,19Z)); TG(22:5(7Z,10Z,13Z,16Z,19Z)/22:0/22:6(4Z,7Z,10Z,13Z,16Z,19Z)); TG(22:5(7Z,10Z,13Z,16Z,19Z)/22:0/O-18:0); TG(22:5(7Z,10Z,13Z,16Z,19Z)/24:0/22:5(7Z,10Z,13Z,16Z,19Z)); TG(22:5(7Z,10Z,13Z,16Z,19Z)/24:0/22:6(4Z,7Z,10Z,13Z,16Z,19Z)); TG(22:5(7Z,10Z,13Z,16Z,19Z)/24:0/O-18:0); TG(22:5(7Z,10Z,13Z,16Z,19Z)/14:1(9Z)/22:5(7Z,10Z,13Z,16Z,19Z)); TG(22:5(7Z,10Z,13Z,16Z,19Z)/14:1(9Z)/22:6(4Z,7Z,10Z,13Z,16Z,19Z)); TG(22:5(7Z,10Z,13Z,16Z,19Z)/14:1(9Z)/O-18:0); TG(22:5(7Z,10Z,13Z,16Z,19Z)/16:1(9Z)/22:5(7Z,10Z,13Z,16Z,19Z)); TG(22:5(7Z,10Z,13Z,16Z,19Z)/16:1(9Z)/22:6(4Z,7Z,10Z,13Z,16Z,19Z)); TG(22:5(7Z,10Z,13Z,16Z,19Z)/16:1(9Z)/O-18:0); TG(22:5(7Z,10Z,13Z,16Z,19Z)/18:1(11Z)/22:5(7Z,10Z,13Z,16Z,19Z)); TG(22:5(7Z,10Z,13Z,16Z,19Z)/18:1(11Z)/22:6(4Z,7Z,10Z,13Z,16Z,19Z)); TG(22:5(7Z,10Z,13Z,16Z,19Z)/18:1(11Z)/O-18:0); TG(22:5(7Z,10Z,13Z,16Z,19Z)/18:1(9Z)/O-18:0); TG(22:5(7Z,10Z,13Z,16Z,19Z)/20:1(11Z)/22:5(7Z,10Z,13Z,16Z,19Z)); TG(22:5(7Z,10Z,13Z,16Z,19Z)/20:1(11Z)/22:6(4Z,7Z,10Z,13Z,16Z,19Z)); TG(22:5(7Z,10Z,13Z,16Z,19Z)/20:1(11Z)/O-18:0); TG(22:5(7Z,10Z,13Z,16Z,19Z)/20:3(5Z,8Z,11Z)/22:5(7Z,10Z,13Z,16Z,19Z)); TG(22:5(7Z,10Z,13Z,16Z,19Z)/20:3(5Z,8Z,11Z)/22:6(4Z,7Z,10Z,13Z,16Z,19Z)); TG(22:5(7Z,10Z,13Z,16Z,19Z)/20:3(5Z,8Z,11Z)/O-18:0); TG(22:5(7Z,10Z,13Z,16Z,19Z)/22:1(13Z)/22:5(7Z,10Z,13Z,16Z,19Z)); TG(22:5(7Z,10Z,13Z,16Z,19Z)/22:1(13Z)/22:6(4Z,7Z,10Z,13Z,16Z,19Z)); TG(22:5(7Z,10Z,13Z,16Z,19Z)/22:1(13Z)/O-18:0); TG(22:5(7Z,10Z,13Z,16Z,19Z)/24:1(15Z)/22:5(7Z,10Z,13Z,16Z,19Z)); TG(22:5(7Z,10Z,13Z,16Z,19Z)/24:1(15Z)/22:6(4Z,7Z,10Z,13Z,16Z,19Z)); TG(22:5(7Z,10Z,13Z,16Z,19Z)/24:1(15Z)/O-18:0); TG(22:5(7Z,10Z,13Z,16Z,19Z)/18:2(9Z,12Z)/O-18:0); TG(22:5(7Z,10Z,13Z,16Z,19Z)/18:3(6Z,9Z,12Z)/22:5(7Z,10Z,13Z,16Z,19Z)); TG(22:5(7Z,10Z,13Z,16Z,19Z)/18:3(6Z,9Z,12Z)/22:6(4Z,7Z,10Z,13Z,16Z,19Z)); TG(22:5(7Z,10Z,13Z,16Z,19Z)/18:3(6Z,9Z,12Z)/O-18:0); TG(22:5(7Z,10Z,13Z,16Z,19Z)/20:2n6/22:5(7Z,10Z,13Z,16Z,19Z)); TG(22:5(7Z,10Z,13Z,16Z,19Z)/20:2n6/22:6(4Z,7Z,10Z,13Z,16Z,19Z)); TG(22:5(7Z,10Z,13Z,16Z,19Z)/20:2n6/O-18:0); TG(22:5(7Z,10Z,13Z,16Z,19Z)/20:3n6/22:5(7Z,10Z,13Z,16Z,19Z)); TG(22:5(7Z,10Z,13Z,16Z,19Z)/20:3n6/22:6(4Z,7Z,10Z,13Z,16Z,19Z)); TG(22:5(7Z,10Z,13Z,16Z,19Z)/20:3n6/O-18:0); TG(22:5(7Z,10Z,13Z,16Z,19Z)/20:4(5Z,8Z,11Z,14Z)/O-18:0); TG(22:5(7Z,10Z,13Z,16Z,19Z)/22:2(13Z,16Z)/22:5(7Z,10Z,13Z,16Z,19Z)); TG(22:5(7Z,10Z,13Z,16Z,19Z)/22:2(13Z,16Z)/22:6(4Z,7Z,10Z,13Z,16Z,19Z)); TG(22:5(7Z,10Z,13Z,16Z,19Z)/22:2(13Z,16Z)/O-18:0); TG(22:5(7Z,10Z,13Z,16Z,19Z)/22:4(7Z,10Z,13Z,16Z)/22:5(7Z,10Z,13Z,16Z,19Z)); TG(22:5(7Z,10Z,13Z,16Z,19Z)/22:4(7Z,10Z,13Z,16Z)/22:6(4Z,7Z,10Z,13Z,16Z,19Z)); TG(22:5(7Z,10Z,13Z,16Z,19Z)/22:4(7Z,10Z,13Z,16Z)/O-18:0); TG(22:5(7Z,10Z,13Z,16Z,19Z)/22:5(4Z,7Z,10Z,13Z,16Z)/22:5(7Z,10Z,13Z,16Z,19Z)); TG(22:5(7Z,10Z,13Z,16Z,19Z)/22:5(4Z,7Z,10Z,13Z,16Z)/22:6(4Z,7Z,10Z,13Z,16Z,19Z)); TG(22:5(7Z,10Z,13Z,16Z,19Z)/22:5(4Z,7Z,10Z,13Z,16Z)/O-18:0); TG(22:5(7Z,10Z,13Z,16Z,19Z)/18:3(9Z,12Z,15Z)/O-18:0); TG(22:5(7Z,10Z,13Z,16Z,19Z)/18:4(6Z,9Z,12Z,15Z)/22:5(7Z,10Z,13Z,16Z,19Z)); TG(22:5(7Z,10Z,13Z,16Z,19Z)/18:4(6Z,9Z,12Z,15Z)/22:6(4Z,7Z,10Z,13Z,16Z,19Z)); TG(22:5(7Z,10Z,13Z,16Z,19Z)/18:4(6Z,9Z,12Z,15Z)/O-18:0); TG(22:5(7Z,10Z,13Z,16Z,19Z)/20:4(8Z,11Z,14Z,17Z)/22:5(7Z,10Z,13Z,16Z,19Z)); TG(22:5(7Z,10Z,13Z,16Z,19Z)/20:4(8Z,11Z,14Z,17Z)/22:6(4Z,7Z,10Z,13Z,16Z,19Z)); TG(22:5(7Z,10Z,13Z,16Z,19Z)/20:4(8Z,11Z,14Z,17Z)/O-18:0); TG(22:5(7Z,10Z,13Z,16Z,19Z)/20:5(5Z,8Z,11Z,14Z,17Z)/O-18:0); TG(22:5(7Z,10Z,13Z,16Z,19Z)/22:5(7Z,10Z,13Z,16Z,19Z)/22:5(7Z,10Z,13Z,16Z,19Z)); TG(22:5(7Z,10Z,13Z,16Z,19Z)/22:5(7Z,10Z,13Z,16Z,19Z)/O-18:0); TG(22:5(7Z,10Z,13Z,16Z,19Z)/22:6(4Z,7Z,10Z,13Z,16Z,19Z)/22:5(7Z,10Z,13Z,16Z,19Z)); TG(22:5(7Z,10Z,13Z,16Z,19Z)/22:6(4Z,7Z,10Z,13Z,16Z,19Z)/22:6(4Z,7Z,10Z,13Z,16Z,19Z)); TG(22:5(7Z,10Z,13Z,16Z,19Z)/22:6(4Z,7Z,10Z,13Z,16Z,19Z)/O-18:0); TG(22:5(7Z,10Z,13Z,16Z,19Z)/O-18:0/22:5(7Z,10Z,13Z,16Z,19Z)); TG(22:5(7Z,10Z,13Z,16Z,19Z)/O-18:0/22:6(4Z,7Z,10Z,13Z,16Z,19Z)); TG(22:6(4Z,7Z,10Z,13Z,16Z,19Z)/14:0/22:6(4Z,7Z,10Z,13Z,16Z,19Z)); TG(22:6(4Z,7Z,10Z,13Z,16Z,19Z)/14:0/O-18:0); TG(22:6(4Z,7Z,10Z,13Z,16Z,19Z)/15:0/22:6(4Z,7Z,10Z,13Z,16Z,19Z)); TG(22:6(4Z,7Z,10Z,13Z,16Z,19Z)/15:0/O-18:0); TG(22:6(4Z,7Z,10Z,13Z,16Z,19Z)/16:0/22:6(4Z,7Z,10Z,13Z,16Z,19Z)); TG(22:6(4Z,7Z,10Z,13Z,16Z,19Z)/16:0/O-18:0); TG(22:6(4Z,7Z,10Z,13Z,16Z,19Z)/18:0/O-18:0); TG(22:6(4Z,7Z,10Z,13Z,16Z,19Z)/20:0/22:6(4Z,7Z,10Z,13Z,16Z,19Z)); TG(22:6(4Z,7Z,10Z,13Z,16Z,19Z)/20:0/O-18:0); TG(22:6(4Z,7Z,10Z,13Z,16Z,19Z)/22:0/22:6(4Z,7Z,10Z,13Z,16Z,19Z)); TG(22:6(4Z,7Z,10Z,13Z,16Z,19Z)/22:0/O-18:0); TG(22:6(4Z,7Z,10Z,13Z,16Z,19Z)/24:0/22:6(4Z,7Z,10Z,13Z,16Z,19Z)); TG(22:6(4Z,7Z,10Z,13Z,16Z,19Z)/24:0/O-18:0); TG(22:6(4Z,7Z,10Z,13Z,16Z,19Z)/14:1(9Z)/22:6(4Z,7Z,10Z,13Z,16Z,19Z)); TG(22:6(4Z,7Z,10Z,13Z,16Z,19Z)/14:1(9Z)/O-18:0); TG(22:6(4Z,7Z,10Z,13Z,16Z,19Z)/16:1(9Z)/O-18:0); TG(22:6(4Z,7Z,10Z,13Z,16Z,19Z)/18:1(11Z)/22:6(4Z,7Z,10Z,13Z,16Z,19Z)); TG(22:6(4Z,7Z,10Z,13Z,16Z,19Z)/18:1(11Z)/O-18:0); TG(22:6(4Z,7Z,10Z,13Z,16Z,19Z)/18:1(9Z)/22:6(4Z,7Z,10Z,13Z,16Z,19Z)); TG(22:6(4Z,7Z,10Z,13Z,16Z,19Z)/18:1(9Z)/O-18:0); TG(22:6(4Z,7Z,10Z,13Z,16Z,19Z)/20:1(11Z)/22:6(4Z,7Z,10Z,13Z,16Z,19Z)); TG(22:6(4Z,7Z,10Z,13Z,16Z,19Z)/20:1(11Z)/O-18:0); TG(22:6(4Z,7Z,10Z,13Z,16Z,19Z)/20:3(5Z,8Z,11Z)/22:6(4Z,7Z,10Z,13Z,16Z,19Z)); TG(22:6(4Z,7Z,10Z,13Z,16Z,19Z)/20:3(5Z,8Z,11Z)/O-18:0); TG(22:6(4Z,7Z,10Z,13Z,16Z,19Z)/22:1(13Z)/22:6(4Z,7Z,10Z,13Z,16Z,19Z)); TG(22:6(4Z,7Z,10Z,13Z,16Z,19Z)/22:1(13Z)/O-18:0); TG(22:6(4Z,7Z,10Z,13Z,16Z,19Z)/24:1(15Z)/22:6(4Z,7Z,10Z,13Z,16Z,19Z)); TG(22:6(4Z,7Z,10Z,13Z,16Z,19Z)/24:1(15Z)/O-18:0); TG(22:6(4Z,7Z,10Z,13Z,16Z,19Z)/18:2(9Z,12Z)/O-18:0); TG(22:6(4Z,7Z,10Z,13Z,16Z,19Z)/18:3(6Z,9Z,12Z)/22:6(4Z,7Z,10Z,13Z,16Z,19Z)); TG(22:6(4Z,7Z,10Z,13Z,16Z,19Z)/18:3(6Z,9Z,12Z)/O-18:0); TG(22:6(4Z,7Z,10Z,13Z,16Z,19Z)/20:2n6/22:6(4Z,7Z,10Z,13Z,16Z,19Z)); TG(22:6(4Z,7Z,10Z,13Z,16Z,19Z)/20:2n6/O-18:0); TG(22:6(4Z,7Z,10Z,13Z,16Z,19Z)/20:3n6/22:6(4Z,7Z,10Z,13Z,16Z,19Z)); TG(22:6(4Z,7Z,10Z,13Z,16Z,19Z)/20:3n6/O-18:0); TG(22:6(4Z,7Z,10Z,13Z,16Z,19Z)/20:4(5Z,8Z,11Z,14Z)/O-18:0); TG(22:6(4Z,7Z,10Z,13Z,16Z,19Z)/22:2(13Z,16Z)/22:6(4Z,7Z,10Z,13Z,16Z,19Z)); TG(22:6(4Z,7Z,10Z,13Z,16Z,19Z)/22:2(13Z,16Z)/O-18:0); TG(22:6(4Z,7Z,10Z,13Z,16Z,19Z)/22:4(7Z,10Z,13Z,16Z)/22:6(4Z,7Z,10Z,13Z,16Z,19Z)); TG(22:6(4Z,7Z,10Z,13Z,16Z,19Z)/22:4(7Z,10Z,13Z,16Z)/O-18:0); TG(22:6(4Z,7Z,10Z,13Z,16Z,19Z)/22:5(4Z,7Z,10Z,13Z,16Z)/22:6(4Z,7Z,10Z,13Z,16Z,19Z)); TG(22:6(4Z,7Z,10Z,13Z,16Z,19Z)/22:5(4Z,7Z,10Z,13Z,16Z)/O-18:0); TG(22:6(4Z,7Z,10Z,13Z,16Z,19Z)/18:3(9Z,12Z,15Z)/O-18:0); TG(22:6(4Z,7Z,10Z,13Z,16Z,19Z)/18:4(6Z,9Z,12Z,15Z)/22:6(4Z,7Z,10Z,13Z,16Z,19Z)); TG(22:6(4Z,7Z,10Z,13Z,16Z,19Z)/18:4(6Z,9Z,12Z,15Z)/O-18:0); TG(22:6(4Z,7Z,10Z,13Z,16Z,19Z)/20:4(8Z,11Z,14Z,17Z)/22:6(4Z,7Z,10Z,13Z,16Z,19Z)); TG(22:6(4Z,7Z,10Z,13Z,16Z,19Z)/20:4(8Z,11Z,14Z,17Z)/O-18:0); TG(22:6(4Z,7Z,10Z,13Z,16Z,19Z)/20:5(5Z,8Z,11Z,14Z,17Z)/O-18:0); TG(22:6(4Z,7Z,10Z,13Z,16Z,19Z)/22:5(7Z,10Z,13Z,16Z,19Z)/O-18:0); TG(22:6(4Z,7Z,10Z,13Z,16Z,19Z)/22:6(4Z,7Z,10Z,13Z,16Z,19Z)/O-18:0); TG(22:6(4Z,7Z,10Z,13Z,16Z,19Z)/O-18:0/22:6(4Z,7Z,10Z,13Z,16Z,19Z)); DG(14:0/0:0/14:0); DG(14:0/0:0/15:0); DG(14:0/0:0/16:0); DG(14:0/0:0/18:0); DG(14:0/0:0/20:0); DG(14:0/0:0/22:0); DG(14:0/0:0/24:0); DG(14:0/0:0/14:1n5); DG(14:0/0:0/16:1n7); DG(14:0/0:0/18:1n7); DG(14:0/0:0/18:1n9); DG(14:0/0:0/20:1n9); DG(14:0/0:0/20:3n9); DG(14:0/0:0/22:1n9); DG(14:0/0:0/24:1n9); DG(14:0/0:0/18:2n6); DG(14:0/0:0/18:3n6); DG(14:0/0:0/20:2n6); DG(14:0/0:0/20:3n6); DG(14:0/0:0/20:4n6); DG(14:0/0:0/22:2n6); DG(14:0/0:0/22:4n6); DG(14:0/0:0/22:5n6); DG(14:0/0:0/18:3n3); DG(14:0/0:0/18:4n3); DG(14:0/0:0/20:4n3); DG(14:0/0:0/20:5n3); DG(14:0/0:0/22:5n3); DG(14:0/0:0/22:6n3); DG(15:0/0:0/15:0); DG(15:0/0:0/16:0); DG(15:0/0:0/18:0); DG(15:0/0:0/20:0); DG(15:0/0:0/22:0); DG(15:0/0:0/24:0); DG(15:0/0:0/14:1n5); DG(15:0/0:0/16:1n7); DG(15:0/0:0/18:1n7); DG(15:0/0:0/18:1n9); DG(15:0/0:0/20:1n9); DG(15:0/0:0/20:3n9); DG(15:0/0:0/22:1n9); DG(15:0/0:0/24:1n9); DG(15:0/0:0/18:2n6); DG(15:0/0:0/18:3n6); DG(15:0/0:0/20:2n6); DG(15:0/0:0/20:3n6); DG(15:0/0:0/20:4n6); DG(15:0/0:0/22:2n6); DG(15:0/0:0/22:4n6); DG(15:0/0:0/22:5n6); DG(15:0/0:0/18:3n3); DG(15:0/0:0/18:4n3); DG(15:0/0:0/20:4n3); DG(15:0/0:0/20:5n3); DG(15:0/0:0/22:5n3); DG(15:0/0:0/22:6n3); DG(16:0/0:0/18:0); DG(16:0/0:0/20:0); DG(16:0/0:0/22:0); DG(16:0/0:0/24:0); DG(16:0/0:0/14:1n5); DG(16:0/0:0/16:1n7); DG(16:0/0:0/18:1n7); DG(16:0/0:0/18:1n9); DG(16:0/0:0/20:1n9); DG(16:0/0:0/20:3n9); DG(16:0/0:0/22:1n9); DG(16:0/0:0/24:1n9); DG(16:0/0:0/18:2n6); DG(16:0/0:0/18:3n6); DG(16:0/0:0/20:2n6); DG(16:0/0:0/20:3n6); DG(16:0/0:0/20:4n6); DG(16:0/0:0/22:2n6); DG(16:0/0:0/22:4n6)